One subsystem of yl2_transposed_filled_constrained (YahyaFarooqi/AntiGEM), a genome-scale metabolic model of Bacillus subtilis subsp. subtilis str. 168: 4 reactions and 4 genes.
The model file names no subsystems; reactions are grouped by the subsystem or pathway that their identifiers have in BiGG, VMH, KEGG or MetaCyc, so a group may be only a fragment of its pathway.

1. Phosphoglycerate dehydrogenase, EC 1.1.1.95
   3-Phospho-D-glycerate + NAD+ ⇌ 3-Phosphohydroxypyruvate + H+ + NADH  (cytosol)
   Genes: serA [BSU23070]

2. Phosphoserine transaminase, EC 2.6.1.52
   3-Phosphohydroxypyruvate + L-Glutamate ⇌ 2-Oxoglutarate + O-Phospho-L-serine  (cytosol)
   Genes: serC [BSU10020]

3. Phosphoserine phosphatase (L-serine), EC 3.1.3.3
   H2O + O-Phospho-L-serine → Phosphate + L-Serine  (cytosol)
   Genes: rsbX [BSU04740]

4. Glycine hydroxymethyltransferase, reversible, EC 2.1.2.1
   L-Serine + 5,6,7,8-Tetrahydrofolate ⇌ Glycine + H2O + 5,10-Methylenetetrahydrofolate  (cytosol)
   Genes: glyA [BSU36900]

Subsystem: Glycine and Serine Metabolism